blankName (saracardoso/Metabolic_Models): Beta oxidation of di-unsaturated fatty acids (n-6) (peroxisomal)
Organism: Homo sapiens
19 reactions and 11 genes.

1. MAR03301, EC 1.3.3.6
   linoleoyl-CoA + O2 -> H2O2 + trans,cis,cis-2,9,12-octadecatrienoyl-CoA  (peroxisome)
   Genes: ACOX3 or ACOX1
   Evidence: PMID 8973539, 10407780, 11356167

2. MAR03302, EC 4.2.1.17
   H2O + trans,cis,cis-2,9,12-octadecatrienoyl-CoA -> (3S)-3-hydroxylinoleoyl-CoA  (peroxisome)
   Genes: HADHA and EHHADH and ECI1 and ECI2
   Evidence: PMID 9920399, 10407780, 7923814, 9568246

3. MAR03304, EC 1.1.1.35, 1.1.1.211
   (3S)-3-hydroxylinoleoyl-CoA + NAD+ -> 3-oxolinoleoyl-CoA + H+ + NADH  (peroxisome)
   Genes: ACAA1 and EHHADH and HSD17B4
   Evidence: PMID 7846063

4. MAR03305, EC 2.3.1.16
   3-oxolinoleoyl-CoA + CoA -> acetyl-CoA + cis,cis-palmito-7,10-dienoyl-CoA  (peroxisome)
   Genes: ACAA1 and MYO5B
   Evidence: PMID 10407780, 9920399, 7923814, 9568246

5. MAR03306, EC 1.3.3.6
   cis,cis-palmito-7,10-dienoyl-CoA + O2 -> H2O2 + trans,cis,cis-2,7,10-hexadecatrienoyl-CoA  (peroxisome)
   Genes: ACOX3 or ACOX1
   Evidence: PMID 8973539, 10407780, 11356167

6. MAR03307, EC 4.2.1.17
   H2O + trans,cis,cis-2,7,10-hexadecatrienoyl-CoA -> (3S)-3-hydroxy-cis,cis-palmito-7,10-dienoyl-CoA  (peroxisome)
   Genes: HADHA and EHHADH and ECI1 and ECI2
   Evidence: PMID 9920399, 9568246, 7923814, 10407780, 7775433, 10407780

7. MAR03309, EC 1.1.1.35, 1.1.1.211
   (3S)-3-hydroxy-cis,cis-palmito-7,10-dienoyl-CoA + NAD+ -> 3-oxo-cis,cis-7,10-hexadecadienoyl-CoA + H+ + NADH  (peroxisome)
   Genes: ACAA1 and EHHADH and HSD17B4
   Evidence: PMID 10407780, 7775433

8. MAR03310, EC 2.3.1.16
   3-oxo-cis,cis-7,10-hexadecadienoyl-CoA + CoA -> acetyl-CoA + cis,cis-myristo-5,8-dienoyl-CoA  (peroxisome)
   Genes: ACAA1 and MYO5B
   Evidence: PMID 10407780, 9568246, 7923814, 9920399, 7775433, 10407780

9. MAR03311, EC 1.3.3.6
   cis,cis-myristo-5,8-dienoyl-CoA + O2 -> H2O2 + trans-2-cis,cis-5,8-tetradecatrienoyl-CoA  (peroxisome)
   Genes: ACOX3 or ACOX1
   Evidence: PMID 8973539, 10407780, 11356167

10. MAR03312, EC 4.2.1.17
   H2O + trans-2-cis,cis-5,8-tetradecatrienoyl-CoA -> 3(S)-hydroxy-(5Z,8Z)-tetradecadienoyl-CoA  (peroxisome)
   Genes: HADHA and EHHADH and ECI1 and ECI2
   Evidence: PMID 9920399, 10407780, 7923814, 9568246

11. MAR03314, EC 1.1.1.35, 1.1.1.211
   3(S)-hydroxy-(5Z,8Z)-tetradecadienoyl-CoA + NAD+ -> 3-oxo-cis,cis-5,8-tetradecadienoyl-CoA + H+ + NADH  (peroxisome)
   Genes: ACAA1 and EHHADH and HSD17B4
   Evidence: PMID 11451959

12. MAR03315, EC 2.3.1.16
   3-oxo-cis,cis-5,8-tetradecadienoyl-CoA + CoA -> acetyl-CoA + cis,cis-3,6-dodecadienoyl-CoA  (peroxisome)
   Genes: ACAA1 and MYO5B
   Evidence: PMID 10407780, 9920399, 7923814, 9568246

13. MAR03316, EC 5.3.3.8
   cis,cis-3,6-dodecadienoyl-CoA -> trans,cis-lauro-2,6-dienoyl-CoA  (peroxisome)
   Genes: HADHA and EHHADH and ECI1 and ECI2
   Evidence: PMID 10407780

14. MAR03317, EC 4.2.1.17
   H2O + trans,cis-lauro-2,6-dienoyl-CoA -> (3S)-3-hydroxydodec-cis-6-enoyl-CoA  (peroxisome)
   Genes: HADHA and EHHADH and ECI1 and ECI2
   Evidence: PMID 9920399, 10407780, 7923814, 9568246

15. MAR03319, EC 1.1.1.35, 1.1.1.211
   (3S)-3-hydroxydodec-cis-6-enoyl-CoA + NAD+ -> 3-oxolaur-6-cis-enoyl-CoA + H+ + NADH  (peroxisome)
   Genes: ACAA1 and EHHADH and HSD17B4

16. MAR03320, EC 2.3.1.16
   3-oxolaur-6-cis-enoyl-CoA + CoA -> 4-cis-decenoyl-CoA + acetyl-CoA  (peroxisome)
   Genes: ACAA1 and MYO5B
   Evidence: PMID 7923814, 9920399, 10407780, 9568246

17. MAR03321, EC 1.3.3.6
   4-cis-decenoyl-CoA -> 2-trans-4-cis-decadienoyl-CoA + 2 H+  (peroxisome)
   Genes: ACOX3 or ACOX1
   Evidence: PMID 8973539, 10407780, 11356167

18. MAR03322, EC 1.3.1.34
   2-trans-4-cis-decadienoyl-CoA + H+ + NADH -> NAD+ + trans-3-decenoyl-CoA  (peroxisome)
   Genes: DECR1 or DECR2
   Evidence: PMID 7775433, 11356164

19. MAR03323, EC 5.3.3.8
   (2E)-decenoyl-CoA <-> trans-3-decenoyl-CoA  (peroxisome)
   Genes: HADHA and EHHADH and ECI1 and ECI2